Retinol metabolism in Mycobacterium sp. (strain JDM601)
Subsystem of Path2Models BMID000000140594, a genome-scale metabolic model of Mycobacterium sp. (strain JDM601). It holds 3 reactions and 6 genes.
The model assigns no subsystems; reactions are grouped by the KEGG pathway of their KEGG reaction, so a group may be only a fragment of its pathway. Arrows are two-way because the pipeline did not curate directions.

1. retinol:NAD+ oxidoreductase (MNXR4592_i), EC 1.1.1.1, 1.1.1.105
   H(+) + NADH(2-) + retinal <=> all-trans-retinol + NAD(+)  (intracellular)
   Genes: JDM601_0149 or JDM601_1950 or JDM601_2351 or JDM601_3610
   KEGG R02124

2. retinol: NADP+ oxidoreductase (MNXR4593_i), EC 1.1.1.-, 1.1.1.105, 1.1.1.300
   H(+) + retinal + NADPH <=> all-trans-retinol + NADP(+)  (intracellular)
   Genes: JDM601_0149 or JDM601_1950 or JDM601_2351 or JDM601_3610
   KEGG R08379

3. retinyl-palmitate palmitohydrolase (MNXR6164_i), EC 3.1.1.-, 3.1.1.1, 3.1.1.13, 3.1.1.21, 3.1.1.3, 3.1.1.64
   H2O + all-trans-retinyl palmitate <=> H(+) + palmitate + all-trans-retinol  (intracellular)
   Genes: MetaCyc_GHLX_2131_MONOMER or MetaCyc_GHLX_3385_MONOMER
   KEGG R02368